One subsystem of Mergem of draft translated to metanetx (mergem v1.1.0) (natJimenez/eukaryo_methods), a genome-scale metabolic model of an organism or community that the file does not name: 4 reactions and 11 genes.
The model file names no subsystems; reactions are grouped by the subsystem or pathway that their identifiers have in BiGG, VMH, KEGG or MetaCyc, so a group may be only a fragment of its pathway.

1. fumarase C
   (S)-malate <=> fumarate + H2O  (cytosol)
   Genes: gp_EGW__ZERO____FIVE____SEVEN____SIX____TWO______FOUR____SIX______ONE__

2. succinate dehydrogenase (ubiquinone)
   a menaquinol + fumarate <=> a menaquinone + succinate  (cytosol)
   Genes: gp_EGW__ZERO____EIGHT____FIVE____SIX____NINE______FOUR____SIX______ONE__ or gp_EGW__ONE____FOUR____ONE____SEVEN____TWO______FOUR____SIX______ONE__ or gp_EGV__NINE____TWO____EIGHT____NINE____FIVE______FOUR____SIX______ONE__ or gp_EGW__ZERO____NINE____ZERO____FOUR____ONE______FOUR____SIX______ONE__

3. succinyl-CoA synthetase
   succinate + CoA + ATP <=> succinyl-CoA + ADP + phosphate  (cytosol)
   Genes: gp_EGV__NINE____ONE____FIVE____SEVEN____ZERO______FOUR____SIX______ONE__ or gp_EGV__NINE____THREE____TWO____ZERO____EIGHT______FOUR____SIX______ONE__ or gp_EGV__NINE____SEVEN____SEVEN____THREE____NINE______FOUR____SIX______ONE__ or gp_EGV__NINE____SEVEN____ONE____THREE____FIVE______FOUR____SIX______ONE__

4. malate dehydrogenase
   (S)-malate + NAD+ <=> oxaloacetate + NADH + H+  (cytosol)
   Genes: gp_EGW__ZERO____ONE____EIGHT____THREE____FIVE______FOUR____SIX______ONE__ or gp_EGW__ZERO____ZERO____THREE____FIVE____EIGHT______FOUR____SIX______ONE__

Genes: gp_EGW__ZERO____FIVE____SEVEN____SIX____TWO______FOUR____SIX______ONE__, gp_EGW__ZERO____ONE____EIGHT____THREE____FIVE______FOUR____SIX______ONE__, gp_EGW__ZERO____ZERO____THREE____FIVE____EIGHT______FOUR____SIX______ONE__, gp_EGW__ZERO____EIGHT____FIVE____SIX____NINE______FOUR____SIX______ONE__, gp_EGW__ONE____FOUR____ONE____SEVEN____TWO______FOUR____SIX______ONE__, gp_EGV__NINE____TWO____EIGHT____NINE____FIVE______FOUR____SIX______ONE__, gp_EGW__ZERO____NINE____ZERO____FOUR____ONE______FOUR____SIX______ONE__, gp_EGV__NINE____ONE____FIVE____SEVEN____ZERO______FOUR____SIX______ONE__, gp_EGV__NINE____THREE____TWO____ZERO____EIGHT______FOUR____SIX______ONE__, gp_EGV__NINE____SEVEN____SEVEN____THREE____NINE______FOUR____SIX______ONE__, gp_EGV__NINE____SEVEN____ONE____THREE____FIVE______FOUR____SIX______ONE__

Subsystem: reductive TCA cycle II